Phosphatidylethanolamine Biosynthesis PE(22:1(13Z)/22:5(4Z,7Z,10Z,13Z,16Z)) (SMP0015688, PW016560)

Organism: Homo sapiens
Category: Metabolite Pathway / Metabolic

Reactions and transport:
1. L-Serine + PC(22:1(13Z)/22:5(4Z,7Z,10Z,13Z,16Z)) => Choline + PS(22:1(13Z)/22:5(4Z,7Z,10Z,13Z,16Z)); catalyst: Phosphatidylserine synthase 1 (PTDSS1); EC 2.7.8.-
2. PS(22:1(13Z)/22:5(4Z,7Z,10Z,13Z,16Z)) => PE(22:1(13Z)/22:5(4Z,7Z,10Z,13Z,16Z)) + Carbon dioxide; catalyst: Phosphatidylserine decarboxylase proenzyme (PISD)
3. Ethanolamine + Adenosine triphosphate => Adenosine diphosphate + Hydrogen Ion + O-Phosphoethanolamine; catalyst: Choline kinase alpha (CHKA); EC 2.7.1.82
4. Cytidine triphosphate + O-Phosphoethanolamine => CDP-Ethanolamine + Pyrophosphate; catalyst: Ethanolamine-phosphate cytidylyltransferase (PCYT2); EC 2.7.7.14
5. CDP-Ethanolamine + DG(22:1(13Z)/22:5(4Z,7Z,10Z,13Z,16Z)/0:0) => Cytidine monophosphate + PE(22:1(13Z)/22:5(4Z,7Z,10Z,13Z,16Z)); catalyst: Choline/ethanolaminephosphotransferase 1 (CEPT1)

Linked pathways:
Phosphatidylcholine Biosynthesis via PC(22:1(13Z)/22:5(4Z,7Z,10Z,13Z,16Z))

Proteins:
Phosphatidylserine synthase 1 (PTDSS1, P48651); Phosphatidylserine decarboxylase proenzyme (PISD, Q9UG56); Ethanolamine-phosphate cytidylyltransferase (PCYT2, Q99447); Choline/ethanolaminephosphotransferase 1 (CEPT1, Q9Y6K0); Choline kinase alpha (CHKA, P35790)

Metabolites:
Adenosine diphosphate; Adenosine triphosphate; CDP-Ethanolamine; Carbon dioxide; Choline; Cytidine monophosphate; Cytidine triphosphate; DG(22:1(13Z)/22:5(4Z,7Z,10Z,13Z,16Z)/0:0); Ethanolamine; Hydrogen Ion; L-Serine; O-Phosphoethanolamine; PC(22:1(13Z)/22:5(4Z,7Z,10Z,13Z,16Z)); PE(22:1(13Z)/22:5(4Z,7Z,10Z,13Z,16Z)); PS(22:1(13Z)/22:5(4Z,7Z,10Z,13Z,16Z)); Pyrophosphate

Description:
Phosphatidylethanolamines (PE) are a class of phospholipids that incorporate a phosphoric acid headgroup into a diacylglycerol backbone. They are the second most abundant phospholipid in eukaryotic cell membranes, and contrary to phosphatidylcholine, it is concentrated with phosphatidylserine in the cell membrane's inner leaflet. In Homo sapiens, there exist two phosphatidylethanolamine biosynthesis pathways. In the visualization, all enzymes that are dark green in colour are membrane-localized. The first pathway synthesizes phosphatidylethanolamine from ethanolamine via the Kennedy pathway. First, the cytosol-localized enzyme choline/ethanolamine kinase catalyzes the conversion of choline into phosphocholine. Second, choline-phosphate cytidylyltransferase, localized to the endoplasmic reticulum membrane, catalyzes the conversion of phosphocholine to CDP-choline. Last, choline/ethanolaminephosphotransferase catalyzes phosphatidylcholine biosynthesis from CDP-choline. It requires either magnesium or manganese ions as cofactors. Phosphatidylethanolamine is also synthesized from phosphatidylserine at the mitochondrial inner membrane by phosphatidylserine decarboxylase. Phosphatidylserine, itself, is synthesized using a base-exchange reaction with phosphatidylcholine. This reaction is catalyzed by phosphatidylserine synthase which is located in the endoplasmic reticulum membrane.

References:
PMID 22791820, PMID 10893425, PMID 19915674, PMID 1618328, PMID 16554811, PMID 15489334, PMID 9083101, PMID 14702039